One subsystem of Lactobacillus reuteri MM2-3 (Tjmoutinho/Lactobacillus), a genome-scale metabolic model of Limosilactobacillus reuteri MM2-3: 3 reactions and 2 genes.
The model file names no subsystems; reactions are grouped by the subsystem or pathway that their identifiers have in BiGG, VMH, KEGG or MetaCyc, so a group may be only a fragment of its pathway.

- NAD + BDOH ⇌ NADH + H+ + ACTN in the cytosol. (R,R)-Butane-2,3-diol:NAD+ oxidoreductase (EC 1.1.1.4), encoded by 585517_._3_._peg_._645.
- ACTN ⇌ (S)-Acetoin in the cytosol. (R)-Acetoin racemase (EC 5.1.2.4), encoded by 585517_._3_._peg_._1805.
- NAD + ACTN ⇌ NADH + H+ + DTYL in the cytosol. Acetoin:NAD+ oxidoreductase (EC 1.1.1.-, 1.1.1.304, 1.1.1.5), encoded by 585517_._3_._peg_._645.

Subsystem: Butanoate metabolism